A KEGG organism pathway
Organism: Labrus mixtus (cuckoo wrasse) (Eukaryotes > Animals > Fishes > other Teleostei) (part 1 of 2)
Genes are placed on KEGG's reference pathway by orthology. The organism may not use every step.

## Reaction sequence 1
1) Acetyl-[acyl-carrier protein] + Malonyl-[acyl-carrier protein] => Acetoacetyl-[acp]. Acetyl-[acyl-carrier protein] + Malonyl-[acyl-carrier protein] <=> Acetoacetyl-[acp] + CO2 + Acyl-carrier protein (R04355, EC 2.3.1.179, 2.3.1.85). Catalysed by fatty acid synthase, animal type: fasn (132955042); 3-oxoacyl-[acyl-carrier-protein] synthase II: oxsm (132990764).
2) Acetoacetyl-[acp] => (3R)-3-Hydroxybutanoyl-[acyl-carrier protein]. (3R)-3-Hydroxybutanoyl-[acyl-carrier protein] + NADP+ <=> Acetoacetyl-[acp] + NADPH + H+ (R04533, EC 2.3.1.85, 1.1.1.-). Catalysed by fatty acid synthase, animal type: fasn; carbonyl reductase 4 / 3-oxoacyl-[acyl-carrier protein] reductase beta subunit: cbr4 (132956151).
3) (3R)-3-Hydroxybutanoyl-[acyl-carrier protein] => But-2-enoyl-[acyl-carrier protein]. (3R)-3-Hydroxybutanoyl-[acyl-carrier protein] <=> But-2-enoyl-[acyl-carrier protein] + H2O (R04428, EC 2.3.1.85, 4.2.1.-). Catalysed by fatty acid synthase, animal type: fasn; 3-hydroxyacyl-thioester dehydratase, animal type: 132976975.
4) But-2-enoyl-[acyl-carrier protein] => Butyryl-[acp]. Butyryl-[acp] + NADP+ <=> But-2-enoyl-[acyl-carrier protein] + NADPH + H+ (R04430, EC 2.3.1.85, 1.3.1.-). Catalysed by fatty acid synthase, animal type: fasn; mitochondrial enoyl-[acyl-carrier protein] reductase / trans-2-enoyl-CoA reductase: mecr (132983740).
5) Butyryl-[acp] + Malonyl-[acyl-carrier protein] => 3-Oxohexanoyl-[acp]. Butyryl-[acp] + Malonyl-[acyl-carrier protein] <=> 3-Oxohexanoyl-[acp] + CO2 + Acyl-carrier protein (R04952, EC 2.3.1.179, 2.3.1.85). Catalysed by fatty acid synthase, animal type: fasn; 3-oxoacyl-[acyl-carrier-protein] synthase II: oxsm.
6) 3-Oxohexanoyl-[acp] => (3R)-3-Hydroxyhexanoyl-[acyl-carrier protein]. (3R)-3-Hydroxyhexanoyl-[acyl-carrier protein] + NADP+ <=> 3-Oxohexanoyl-[acp] + NADPH + H+ (R04953, EC 2.3.1.85, 1.1.1.-). Catalysed by fatty acid synthase, animal type: fasn; carbonyl reductase 4 / 3-oxoacyl-[acyl-carrier protein] reductase beta subunit: cbr4.
7) (3R)-3-Hydroxyhexanoyl-[acyl-carrier protein] => trans-Hex-2-enoyl-[acp]. (3R)-3-Hydroxyhexanoyl-[acyl-carrier protein] <=> trans-Hex-2-enoyl-[acp] + H2O (R04954, EC 2.3.1.85, 4.2.1.-). Catalysed by fatty acid synthase, animal type: fasn; 3-hydroxyacyl-thioester dehydratase, animal type: 132976975.
8) trans-Hex-2-enoyl-[acp] => Hexanoyl-[acp]. Hexanoyl-[acp] + NADP+ <=> trans-Hex-2-enoyl-[acp] + NADPH + H+ (R04956, EC 2.3.1.85, 1.3.1.-). Catalysed by fatty acid synthase, animal type: fasn; mitochondrial enoyl-[acyl-carrier protein] reductase / trans-2-enoyl-CoA reductase: mecr.
9) Hexanoyl-[acp] + Malonyl-[acyl-carrier protein] => 3-Oxooctanoyl-[acp]. Hexanoyl-[acp] + Malonyl-[acyl-carrier protein] <=> 3-Oxooctanoyl-[acp] + CO2 + Acyl-carrier protein (R04957, EC 2.3.1.179, 2.3.1.85). Catalysed by fatty acid synthase, animal type: fasn; 3-oxoacyl-[acyl-carrier-protein] synthase II: oxsm.
10) 3-Oxooctanoyl-[acp] => (3R)-3-Hydroxyoctanoyl-[acyl-carrier protein]. (3R)-3-Hydroxyoctanoyl-[acyl-carrier protein] + NADP+ <=> 3-Oxooctanoyl-[acp] + NADPH + H+ (R04536, EC 2.3.1.85, 1.1.1.-). Catalysed by fatty acid synthase, animal type: fasn; carbonyl reductase 4 / 3-oxoacyl-[acyl-carrier protein] reductase beta subunit: cbr4.
11) (3R)-3-Hydroxyoctanoyl-[acyl-carrier protein] => trans-Oct-2-enoyl-[acp]. (3R)-3-Hydroxyoctanoyl-[acyl-carrier protein] <=> trans-Oct-2-enoyl-[acp] + H2O (R04537, EC 2.3.1.85, 4.2.1.-). Catalysed by fatty acid synthase, animal type: fasn; 3-hydroxyacyl-thioester dehydratase, animal type: 132976975.
12) trans-Oct-2-enoyl-[acp] => Octanoyl-[acp]. Octanoyl-[acp] + NADP+ <=> trans-Oct-2-enoyl-[acp] + NADPH + H+ (R04959, EC 2.3.1.85, 1.3.1.-). Catalysed by fatty acid synthase, animal type: fasn; mitochondrial enoyl-[acyl-carrier protein] reductase / trans-2-enoyl-CoA reductase: mecr.
13) Octanoyl-[acp] + Malonyl-[acyl-carrier protein] => 3-Oxodecanoyl-[acp]. Octanoyl-[acp] + Malonyl-[acyl-carrier protein] <=> 3-Oxodecanoyl-[acp] + CO2 + Acyl-carrier protein (R04960, EC 2.3.1.179, 2.3.1.85). Catalysed by fatty acid synthase, animal type: fasn; 3-oxoacyl-[acyl-carrier-protein] synthase II: oxsm.
14) 3-Oxodecanoyl-[acp] => (3R)-3-Hydroxydecanoyl-[acyl-carrier protein]. (3R)-3-Hydroxydecanoyl-[acyl-carrier protein] + NADP+ <=> 3-Oxodecanoyl-[acp] + NADPH (R04534, EC 2.3.1.85, 1.1.1.-). Catalysed by fatty acid synthase, animal type: fasn; carbonyl reductase 4 / 3-oxoacyl-[acyl-carrier protein] reductase beta subunit: cbr4.
15) (3R)-3-Hydroxydecanoyl-[acyl-carrier protein] => trans-Dec-2-enoyl-[acp]. (3R)-3-Hydroxydecanoyl-[acyl-carrier protein] <=> trans-Dec-2-enoyl-[acp] + H2O (R04535, EC 2.3.1.85, 4.2.1.-). Catalysed by fatty acid synthase, animal type: fasn; 3-hydroxyacyl-thioester dehydratase, animal type: 132976975.
16) trans-Dec-2-enoyl-[acp] => Decanoyl-[acp]. Decanoyl-[acp] + NADP+ <=> trans-Dec-2-enoyl-[acp] + NADPH + H+ (R04962, EC 2.3.1.85, 1.3.1.-). Catalysed by fatty acid synthase, animal type: fasn; mitochondrial enoyl-[acyl-carrier protein] reductase / trans-2-enoyl-CoA reductase: mecr.
17) Decanoyl-[acp] + Malonyl-[acyl-carrier protein] => 3-Oxododecanoyl-[acp]. Decanoyl-[acp] + Malonyl-[acyl-carrier protein] <=> 3-Oxododecanoyl-[acp] + CO2 + Acyl-carrier protein (R04963, EC 2.3.1.179, 2.3.1.85). Catalysed by fatty acid synthase, animal type: fasn; 3-oxoacyl-[acyl-carrier-protein] synthase II: oxsm.
18) 3-Oxododecanoyl-[acp] => (3R)-3-Hydroxydodecanoyl-[acyl-carrier protein]. (3R)-3-Hydroxydodecanoyl-[acyl-carrier protein] + NADP+ <=> 3-Oxododecanoyl-[acp] + NADPH + H+ (R04964, EC 2.3.1.85, 1.1.1.-). Catalysed by fatty acid synthase, animal type: fasn; carbonyl reductase 4 / 3-oxoacyl-[acyl-carrier protein] reductase beta subunit: cbr4.
19) (3R)-3-Hydroxydodecanoyl-[acyl-carrier protein] => trans-Dodec-2-enoyl-[acp]. (3R)-3-Hydroxydodecanoyl-[acyl-carrier protein] <=> trans-Dodec-2-enoyl-[acp] + H2O (R04965, EC 2.3.1.85, 4.2.1.-). Catalysed by fatty acid synthase, animal type: fasn; 3-hydroxyacyl-thioester dehydratase, animal type: 132976975.
20) trans-Dodec-2-enoyl-[acp] => Dodecanoyl-[acyl-carrier protein]. Dodecanoyl-[acyl-carrier protein] + NADP+ <=> trans-Dodec-2-enoyl-[acp] + NADPH + H+ (R04725, EC 2.3.1.85, 1.3.1.-). Catalysed by fatty acid synthase, animal type: fasn; mitochondrial enoyl-[acyl-carrier protein] reductase / trans-2-enoyl-CoA reductase: mecr.
21) Dodecanoyl-[acyl-carrier protein] + Malonyl-[acyl-carrier protein] => 3-Oxotetradecanoyl-[acp]. Dodecanoyl-[acyl-carrier protein] + Malonyl-[acyl-carrier protein] <=> 3-Oxotetradecanoyl-[acp] + CO2 + Acyl-carrier protein (R04726, EC 2.3.1.179, 2.3.1.85). Catalysed by fatty acid synthase, animal type: fasn; 3-oxoacyl-[acyl-carrier-protein] synthase II: oxsm.
22) 3-Oxotetradecanoyl-[acp] => (3R)-3-Hydroxytetradecanoyl-[acyl-carrier protein]. (3R)-3-Hydroxytetradecanoyl-[acyl-carrier protein] + NADP+ <=> 3-Oxotetradecanoyl-[acp] + NADPH + H+ (R04566, EC 2.3.1.85, 1.1.1.-). Catalysed by fatty acid synthase, animal type: fasn; carbonyl reductase 4 / 3-oxoacyl-[acyl-carrier protein] reductase beta subunit: cbr4.
23) (3R)-3-Hydroxytetradecanoyl-[acyl-carrier protein] => trans-Tetradec-2-enoyl-[acp]. (3R)-3-Hydroxytetradecanoyl-[acyl-carrier protein] <=> trans-Tetradec-2-enoyl-[acp] + H2O (R04568, EC 2.3.1.85, 4.2.1.-). Catalysed by fatty acid synthase, animal type: fasn; 3-hydroxyacyl-thioester dehydratase, animal type: 132976975.
24) trans-Tetradec-2-enoyl-[acp] => Tetradecanoyl-[acp]. Tetradecanoyl-[acp] + NADP+ <=> trans-Tetradec-2-enoyl-[acp] + NADPH + H+ (R04967, EC 2.3.1.85, 1.3.1.-). Catalysed by fatty acid synthase, animal type: fasn; mitochondrial enoyl-[acyl-carrier protein] reductase / trans-2-enoyl-CoA reductase: mecr.
25) Tetradecanoyl-[acp] + Malonyl-[acyl-carrier protein] => 3-Oxohexadecanoyl-[acp]. Tetradecanoyl-[acp] + Malonyl-[acyl-carrier protein] <=> 3-Oxohexadecanoyl-[acp] + CO2 + Acyl-carrier protein (R04968, EC 2.3.1.179, 2.3.1.85). Catalysed by fatty acid synthase, animal type: fasn; 3-oxoacyl-[acyl-carrier-protein] synthase II: oxsm.
26) 3-Oxohexadecanoyl-[acp] => (3R)-3-Hydroxypalmitoyl-[acyl-carrier protein]. (3R)-3-Hydroxypalmitoyl-[acyl-carrier protein] + NADP+ <=> 3-Oxohexadecanoyl-[acp] + NADPH + H+ (R04543, EC 2.3.1.85, 1.1.1.-). Catalysed by fatty acid synthase, animal type: fasn; carbonyl reductase 4 / 3-oxoacyl-[acyl-carrier protein] reductase beta subunit: cbr4.
27) (3R)-3-Hydroxypalmitoyl-[acyl-carrier protein] => trans-Hexadec-2-enoyl-[acp]. (3R)-3-Hydroxypalmitoyl-[acyl-carrier protein] <=> trans-Hexadec-2-enoyl-[acp] + H2O (R04544, EC 2.3.1.85, 4.2.1.-). Catalysed by fatty acid synthase, animal type: fasn; 3-hydroxyacyl-thioester dehydratase, animal type: 132976975.
28) trans-Hexadec-2-enoyl-[acp] => Hexadecanoyl-[acp]. Hexadecanoyl-[acp] + NADP+ <=> trans-Hexadec-2-enoyl-[acp] + NADPH + H+ (R04970, EC 2.3.1.85, 1.3.1.-). Catalysed by fatty acid synthase, animal type: fasn; mitochondrial enoyl-[acyl-carrier protein] reductase / trans-2-enoyl-CoA reductase: mecr.

## Reaction sequence 2
1) Palmitoyl-CoA => trans-Hexadec-2-enoyl-CoA. Palmitoyl-CoA + FAD <=> trans-Hexadec-2-enoyl-CoA + FADH2 (R01279, EC 1.3.3.6, 1.3.8.7, 1.3.8.8, 1.3.8.9). Catalysed by acyl-CoA oxidase: 132959001, 132959002, 132959004, acox1 (132993073); acyl-CoA dehydrogenase: acadm (132979368); long-chain-acyl-CoA dehydrogenase: acadl (132959539); very long chain acyl-CoA dehydrogenase: acadvl (132958045).
2) trans-Hexadec-2-enoyl-CoA <=> (S)-3-Hydroxyhexadecanoyl-CoA. (S)-3-Hydroxyhexadecanoyl-CoA <=> trans-Hexadec-2-enoyl-CoA + H2O (R04738, EC 4.2.1.17). Catalysed by enoyl-CoA hydratase: echs1 (132975259); enoyl-CoA hydratase / 3-hydroxyacyl-CoA dehydrogenase / 3,2-trans-enoyl-CoA isomerase: ehhadh (132987314); enoyl-CoA hydratase / long-chain 3-hydroxyacyl-CoA dehydrogenase: hadhaa (132984755), hadhab (132992768).
3) (S)-3-Hydroxyhexadecanoyl-CoA <=> 3-Oxopalmitoyl-CoA. (S)-3-Hydroxyhexadecanoyl-CoA + NAD+ <=> 3-Oxopalmitoyl-CoA + NADH + H+ (R04737, EC 1.1.1.211, 1.1.1.35). Catalysed by 3-hydroxyacyl-CoA dehydrogenase: hadh (132990136); enoyl-CoA hydratase / 3-hydroxyacyl-CoA dehydrogenase / 3,2-trans-enoyl-CoA isomerase: ehhadh; enoyl-CoA hydratase / long-chain 3-hydroxyacyl-CoA dehydrogenase: hadhaa, hadhab.
4) 3-Oxopalmitoyl-CoA <=> Tetradecanoyl-CoA + Acetyl-CoA. Tetradecanoyl-CoA + Acetyl-CoA <=> CoA + 3-Oxopalmitoyl-CoA (R03991, EC 2.3.1.16). Catalysed by acetyl-CoA acyltransferase 2: acaa2 (132974504); acetyl-CoA acyltransferase: hadhb (132984751); acetyl-CoA acyltransferase 1: acaa1 (132953910).
5) Tetradecanoyl-CoA => trans-Tetradec-2-enoyl-CoA. Tetradecanoyl-CoA + FAD <=> trans-Tetradec-2-enoyl-CoA + FADH2 (R03990, EC 1.3.3.6, 1.3.8.7, 1.3.8.8, 1.3.8.9). Catalysed by acyl-CoA oxidase: 132959001, 132959002, 132959004, acox1; acyl-CoA dehydrogenase: acadm; long-chain-acyl-CoA dehydrogenase: acadl; very long chain acyl-CoA dehydrogenase: acadvl.
6) trans-Tetradec-2-enoyl-CoA <=> (S)-3-Hydroxytetradecanoyl-CoA. (S)-3-Hydroxytetradecanoyl-CoA <=> trans-Tetradec-2-enoyl-CoA + H2O (R04740, EC 4.2.1.17). Catalysed by enoyl-CoA hydratase: echs1; enoyl-CoA hydratase / 3-hydroxyacyl-CoA dehydrogenase / 3,2-trans-enoyl-CoA isomerase: ehhadh; enoyl-CoA hydratase / long-chain 3-hydroxyacyl-CoA dehydrogenase: hadhaa, hadhab.
7) (S)-3-Hydroxytetradecanoyl-CoA <=> 3-Oxotetradecanoyl-CoA. (S)-3-Hydroxytetradecanoyl-CoA + NAD+ <=> 3-Oxotetradecanoyl-CoA + NADH (R04739, EC 1.1.1.211, 1.1.1.35). Catalysed by 3-hydroxyacyl-CoA dehydrogenase: hadh; enoyl-CoA hydratase / 3-hydroxyacyl-CoA dehydrogenase / 3,2-trans-enoyl-CoA isomerase: ehhadh; enoyl-CoA hydratase / long-chain 3-hydroxyacyl-CoA dehydrogenase: hadhaa, hadhab.
8) 3-Oxotetradecanoyl-CoA <=> Lauroyl-CoA + Acetyl-CoA. Lauroyl-CoA + Acetyl-CoA <=> CoA + 3-Oxotetradecanoyl-CoA (R03858, EC 2.3.1.16). Catalysed by acetyl-CoA acyltransferase 2: acaa2; acetyl-CoA acyltransferase: hadhb; acetyl-CoA acyltransferase 1: acaa1.
9) Lauroyl-CoA => 2-trans-Dodecenoyl-CoA. Lauroyl-CoA + FAD <=> 2-trans-Dodecenoyl-CoA + FADH2 (R03857, EC 1.3.3.6, 1.3.8.7, 1.3.8.8). Catalysed by acyl-CoA oxidase: 132959001, 132959002, 132959004, acox1; acyl-CoA dehydrogenase: acadm; long-chain-acyl-CoA dehydrogenase: acadl.
10) 2-trans-Dodecenoyl-CoA <=> (S)-3-Hydroxydodecanoyl-CoA. (S)-3-Hydroxydodecanoyl-CoA <=> 2-trans-Dodecenoyl-CoA + H2O (R04170, EC 4.2.1.17). Catalysed by enoyl-CoA hydratase: echs1; enoyl-CoA hydratase / 3-hydroxyacyl-CoA dehydrogenase / 3,2-trans-enoyl-CoA isomerase: ehhadh; enoyl-CoA hydratase / long-chain 3-hydroxyacyl-CoA dehydrogenase: hadhaa, hadhab.
11) (S)-3-Hydroxydodecanoyl-CoA <=> 3-Oxododecanoyl-CoA. (S)-3-Hydroxydodecanoyl-CoA + NAD+ <=> 3-Oxododecanoyl-CoA + NADH + H+ (R04741, EC 1.1.1.211, 1.1.1.35). Catalysed by 3-hydroxyacyl-CoA dehydrogenase: hadh; enoyl-CoA hydratase / 3-hydroxyacyl-CoA dehydrogenase / 3,2-trans-enoyl-CoA isomerase: ehhadh; enoyl-CoA hydratase / long-chain 3-hydroxyacyl-CoA dehydrogenase: hadhaa, hadhab.
12) 3-Oxododecanoyl-CoA <=> Decanoyl-CoA + Acetyl-CoA. Decanoyl-CoA + Acetyl-CoA <=> CoA + 3-Oxododecanoyl-CoA (R04742, EC 2.3.1.16). Catalysed by acetyl-CoA acyltransferase 2: acaa2; acetyl-CoA acyltransferase: hadhb; acetyl-CoA acyltransferase 1: acaa1.
13) Decanoyl-CoA => trans-Dec-2-enoyl-CoA. Decanoyl-CoA + FAD <=> trans-Dec-2-enoyl-CoA + FADH2 (R04754, EC 1.3.3.6, 1.3.8.7, 1.3.8.8). Catalysed by acyl-CoA oxidase: 132959001, 132959002, 132959004, acox1; acyl-CoA dehydrogenase: acadm; long-chain-acyl-CoA dehydrogenase: acadl.
14) trans-Dec-2-enoyl-CoA <=> (S)-Hydroxydecanoyl-CoA. (S)-Hydroxydecanoyl-CoA <=> trans-Dec-2-enoyl-CoA + H2O (R04744, EC 4.2.1.17). Catalysed by enoyl-CoA hydratase: echs1; enoyl-CoA hydratase / 3-hydroxyacyl-CoA dehydrogenase / 3,2-trans-enoyl-CoA isomerase: ehhadh; enoyl-CoA hydratase / long-chain 3-hydroxyacyl-CoA dehydrogenase: hadhaa, hadhab.
15) (S)-Hydroxydecanoyl-CoA <=> 3-Oxodecanoyl-CoA. (S)-Hydroxydecanoyl-CoA + NAD+ <=> 3-Oxodecanoyl-CoA + NADH + H+ (R04743, EC 1.1.1.211, 1.1.1.35). Catalysed by 3-hydroxyacyl-CoA dehydrogenase: hadh; enoyl-CoA hydratase / 3-hydroxyacyl-CoA dehydrogenase / 3,2-trans-enoyl-CoA isomerase: ehhadh; enoyl-CoA hydratase / long-chain 3-hydroxyacyl-CoA dehydrogenase: hadhaa, hadhab.
16) 3-Oxodecanoyl-CoA <=> Octanoyl-CoA + Acetyl-CoA. Octanoyl-CoA + Acetyl-CoA <=> CoA + 3-Oxodecanoyl-CoA (R03778, EC 2.3.1.16). Catalysed by acetyl-CoA acyltransferase 2: acaa2; acetyl-CoA acyltransferase: hadhb; acetyl-CoA acyltransferase 1: acaa1.
17) Octanoyl-CoA => trans-Oct-2-enoyl-CoA. Octanoyl-CoA + FAD <=> trans-Oct-2-enoyl-CoA + FADH2 (R03777, EC 1.3.3.6, 1.3.8.7, 1.3.8.8). Catalysed by acyl-CoA oxidase: 132959001, 132959002, 132959004, acox1; acyl-CoA dehydrogenase: acadm; long-chain-acyl-CoA dehydrogenase: acadl.
18) trans-Oct-2-enoyl-CoA <=> (S)-3-Hydroxyoctanoyl-CoA. (S)-3-Hydroxyoctanoyl-CoA <=> trans-Oct-2-enoyl-CoA + H2O (R04746, EC 4.2.1.17). Catalysed by enoyl-CoA hydratase: echs1; enoyl-CoA hydratase / 3-hydroxyacyl-CoA dehydrogenase / 3,2-trans-enoyl-CoA isomerase: ehhadh; enoyl-CoA hydratase / long-chain 3-hydroxyacyl-CoA dehydrogenase: hadhaa, hadhab.
19) (S)-3-Hydroxyoctanoyl-CoA <=> 3-Oxooctanoyl-CoA. (S)-3-Hydroxyoctanoyl-CoA + NAD+ <=> 3-Oxooctanoyl-CoA + NADH + H+ (R04745, EC 1.1.1.211, 1.1.1.35). Catalysed by 3-hydroxyacyl-CoA dehydrogenase: hadh; enoyl-CoA hydratase / 3-hydroxyacyl-CoA dehydrogenase / 3,2-trans-enoyl-CoA isomerase: ehhadh; enoyl-CoA hydratase / long-chain 3-hydroxyacyl-CoA dehydrogenase: hadhaa, hadhab.
20) 3-Oxooctanoyl-CoA <=> Hexanoyl-CoA + Acetyl-CoA. Hexanoyl-CoA + Acetyl-CoA <=> CoA + 3-Oxooctanoyl-CoA (R04747, EC 2.3.1.16). Catalysed by acetyl-CoA acyltransferase 2: acaa2; acetyl-CoA acyltransferase: hadhb; acetyl-CoA acyltransferase 1: acaa1.
21) Hexanoyl-CoA => trans-Hex-2-enoyl-CoA. Hexanoyl-CoA + FAD <=> trans-Hex-2-enoyl-CoA + FADH2 (R04751, EC 1.3.3.6, 1.3.8.1, 1.3.8.5, 1.3.8.7, 1.3.8.8). Catalysed by acyl-CoA oxidase: 132959001, 132959002, 132959004, acox1; butyryl-CoA dehydrogenase: acads (132992079); acyl-CoA dehydrogenase: acadm; long-chain-acyl-CoA dehydrogenase: acadl; short-chain 2-methylacyl-CoA dehydrogenase: acadsb (132954928).
22) trans-Hex-2-enoyl-CoA <=> (S)-Hydroxyhexanoyl-CoA. (S)-Hydroxyhexanoyl-CoA <=> trans-Hex-2-enoyl-CoA + H2O (R04749, EC 4.2.1.17). Catalysed by enoyl-CoA hydratase: echs1; enoyl-CoA hydratase / 3-hydroxyacyl-CoA dehydrogenase / 3,2-trans-enoyl-CoA isomerase: ehhadh; enoyl-CoA hydratase / long-chain 3-hydroxyacyl-CoA dehydrogenase: hadhaa, hadhab.
23) (S)-Hydroxyhexanoyl-CoA <=> 3-Oxohexanoyl-CoA. (S)-Hydroxyhexanoyl-CoA + NAD+ <=> 3-Oxohexanoyl-CoA + NADH + H+ (R04748, EC 1.1.1.211, 1.1.1.35). Catalysed by 3-hydroxyacyl-CoA dehydrogenase: hadh; enoyl-CoA hydratase / 3-hydroxyacyl-CoA dehydrogenase / 3,2-trans-enoyl-CoA isomerase: ehhadh; enoyl-CoA hydratase / long-chain 3-hydroxyacyl-CoA dehydrogenase: hadhaa, hadhab.

The pathway described above: Fatty acid metabolism - Labrus mixtus (cuckoo wrasse)
KEGG pathway lmix01212
Class: Pathway map
